One subsystem of AGORA2 Prevotella nigrescens ATCC 33563, a genome-scale metabolic model of Prevotella nigrescens ATCC 33563, version 2.01: 3 reactions and 4 genes.
Reactions are grouped by the subsystem they have in other AGORA2 strains.

1. Acetyl Coenzyme A Carboxylase, EC 6.4.1.2
   Acetyl-CoA + ATP + Bicarbonate -> ADP + H+ + Malonyl-CoA + phosphate  (cytoplasm)
   Genes: g.28899.CDS.881
   Rhea 11311; KEGG R00742; MetaNetX MNXR95219

2. Malonyl Coenzyme A-Acp Transacylase, EC 2.3.1.85
   acyl carrier protein + Malonyl-CoA <-> CoA + Malonyl-[acyl-carrier protein]  (cytoplasm)
   Genes: g.28899.CDS.324
   MetaNetX MNXR35619

3. Acetyl Coenzyme A Acp Transacylase, EC 2.3.1.38
   acyl carrier protein + Acetyl-CoA <-> Acetyl-ACP + CoA  (cytoplasm)
   Genes: g.28899.CDS.432 and g.28899.CDS.1277
   MetaNetX MNXR35617

Subsystem: Fatty acid oxidation